Nucleotides and nucleic acids in an organism or community that the file does not name
Subsystem of SRR9206269.asm1 (Gibbons-Lab/2021_microbiome_course_data), a genome-scale metabolic model of an organism or community that the file does not name. It holds 10 reactions and 6 genes.
The model file names no subsystems; reactions are grouped by the subsystem or pathway that their identifiers have in BiGG, VMH, KEGG or MetaCyc, so a group may be only a fragment of its pathway.

- Guanosine 3 phosphate + H2O <-> Guanosine + Phosphate in the cytosol. 3  nucleotidase  guanosine 3  phosphate (EC 3.1.3.6), encoded by k141_42_265. Rhea 27862, 27863; KEGG R02148; MetaNetX MNXR94936.
- ATP + Deoxycytidine -> ADP + DCMP + H+ in the cytosol. Deoxycytidine kinase (EC 2.7.1.145, 2.7.1.213, 2.7.1.74), encoded by k141_58_32. Rhea 46040, 46041; KEGG R01666; MetaNetX MNXR95433.
- ATP + Deoxyinosine -> ADP + DIMP C10H12N4O7P + H+ in the cytosol. Deoxyinosine kinase, encoded by k141_7_38. MetaNetX MNXR97464.
- GTP + NAD+ -> GDP + H+ + NADP+ in the cytosol. NAD kinase  GTP (EC 2.7.1.23), encoded by k141_67_15. MetaNetX MNXR101883.
- DATP + NAD+ -> DADP + H+ + NADP+ in the cytosol. NAD kinase  dATP (EC 2.7.1.23), encoded by k141_67_15. MetaNetX MNXR101884.
- DGTP + NAD+ -> DGDP + H+ + NADP+ in the cytosol. NAD kinase  dGTP (EC 2.7.1.23), encoded by k141_67_15. MetaNetX MNXR101885.
- DCTP + NAD+ -> DCDP + H+ + NADP+ in the cytosol. NAD kinase  dCTP (EC 2.7.1.23), encoded by k141_67_15. MetaNetX MNXR101886.
- DTTP + NAD+ -> DTDP + H+ + NADP+ in the cytosol. NAD kinase  dTTP (EC 2.7.1.23), encoded by k141_67_15. MetaNetX MNXR101887.
- ATP + N2-Formyl-N1-(5-phospho-D-ribosyl)glycinamide + L-Glutamine + H2O -> ADP + 2-(Formamido)-N1-(5-phospho-D-ribosyl)acetamidine + L-Glutamate + 2 H+ + Phosphate in the cytosol. Phosphoribosylformylglycinamidine synthase (EC 6.3.5.3), encoded by k141_13_15. Rhea 17129, 17130; MetaNetX MNXR138721.
- ATP + 2-(Formamido)-N1-(5-phospho-D-ribosyl)acetamidine -> ADP + 5-amino-1-(5-phospho-D-ribosyl)imidazole + H+ + Phosphate in the cytosol. Phosphoribosylaminoimidazole synthetase (EC 6.3.3.1), encoded by k141_13_18. Rhea 23032, 23033; MetaNetX MNXR138720.